1262700.0 (lanl/friendlyNets): Pyruvate metabolism
Organism: Anaerotruncus sp. CAG:528
5 reactions and 7 genes.
The model file names no subsystems; reactions are grouped by the subsystem or pathway that their identifiers have in BiGG, VMH, KEGG or MetaCyc, so a group may be only a fragment of its pathway.

- Oxaloacetate + H+ → CO2 + Pyruvate in the cytosol. oxaloacetate carboxy-lyase (pyruvate-forming) (EC 1.1.1.38, 1.1.1.40, 4.1.1.112), encoded by CDA13185.1 or CDA11923.1 or CDA11922.1.
- ATP + Phosphate + Pyruvate → PPi + AMP + Phosphoenolpyruvate + 2 H+ in the cytosol. ATP:pyruvate,phosphate phosphotransferase (EC 2.7.9.1), encoded by CDA13314.1.
- NADP + L-Malate → NADPH + CO2 + Pyruvate in the cytosol. (S)-Malate:NADP+ oxidoreductase(oxaloacetate-decarboxylating) (EC 1.1.1.40), encoded by CDA12976.1.
- Acetyl-CoA + Formate → CoA + Pyruvate in the cytosol. Acetyl-CoA:formate C-acetyltransferase (EC 2.3.1.54), encoded by CDA12359.1.
- (R)-S-Lactoylglutathione ⇌ GSH + 2-Oxopropanal in the cytosol. (R)-S-Lactoylglutathione methylglyoxal-lyase (isomerizing) (EC 4.4.1.5), encoded by CDA13457.1.

Genes: CDA13185.1, CDA11923.1, CDA11922.1, CDA13314.1, CDA12976.1, CDA12359.1, CDA13457.1